Pathway: Biosynthesis of amino acids - Streptomyces leeuwenhoekii
KEGG pathway sle01230
Organism: Streptomyces leeuwenhoekii (Prokaryotes > Bacteria > Actinomycetota > Streptomyces)
Genes are placed on KEGG's reference pathway by orthology. The organism may not use every step.
Class: Pathway map

Valine/isoleucine biosynthesis, pyruvate => valine / 2-oxobutanoate => isoleucine (module M00019, complete in this genome)
Step 1: Pyruvate => (S)-2-Acetolactate. (S)-2-Acetolactate + CO2 <=> 2 Pyruvate (R00226, EC 2.2.1.6). Catalysed by acetolactate synthase I/II/III large subunit: sle_03050, sle_21470, sle_44740; acetolactate synthase I/III small subunit: sle_21460.
Step 2: (S)-2-Acetolactate <=> 3-Hydroxy-3-methyl-2-oxobutanoic acid (R05071, EC 1.1.1.86). Catalysed by ketol-acid reductoisomerase: sle_21450.
Step 3: 3-Hydroxy-3-methyl-2-oxobutanoic acid => (R)-2,3-Dihydroxy-3-methylbutanoate. (R)-2,3-Dihydroxy-3-methylbutanoate + NADP+ <=> 3-Hydroxy-3-methyl-2-oxobutanoic acid + NADPH + H+ (R04440, EC 1.1.1.86). Catalysed by ketol-acid reductoisomerase: sle_21450.
Alternative to steps 2-3: (S)-2-Acetolactate => (R)-2,3-Dihydroxy-3-methylbutanoate. (R)-2,3-Dihydroxy-3-methylbutanoate + NADP+ <=> (S)-2-Acetolactate + NADPH + H+ (R04439, EC 1.1.1.86). Catalysed by ketol-acid reductoisomerase: sle_21450.
Step 4: (R)-2,3-Dihydroxy-3-methylbutanoate => 3-Methyl-2-oxobutanoic acid. (R)-2,3-Dihydroxy-3-methylbutanoate <=> 3-Methyl-2-oxobutanoic acid + H2O (R04441, EC 4.2.1.9). Catalysed by dihydroxy-acid dehydratase: sle_31780.
Step 5: 3-Methyl-2-oxobutanoic acid <=> L-Valine. L-Valine + 2-Oxoglutarate <=> 3-Methyl-2-oxobutanoic acid + L-Glutamate (R01214, EC 2.6.1.42). Catalysed by branched-chain amino acid aminotransferase: sle_21300, sle_55630.
Step 6: New starting compound: 2-Oxobutanoate => (S)-2-Aceto-2-hydroxybutanoate. Pyruvate + 2-Oxobutanoate <=> (S)-2-Aceto-2-hydroxybutanoate + CO2 (R08648, EC 2.2.1.6). Catalysed by acetolactate synthase I/II/III large subunit: sle_03050, sle_21470, sle_44740; acetolactate synthase I/III small subunit: sle_21460.
Step 7: (S)-2-Aceto-2-hydroxybutanoate <=> (R)-3-Hydroxy-3-methyl-2-oxopentanoate (R05069, EC 1.1.1.86). Catalysed by ketol-acid reductoisomerase: sle_21450.
Step 8: (R)-3-Hydroxy-3-methyl-2-oxopentanoate => (R)-2,3-Dihydroxy-3-methylpentanoate. (R)-2,3-Dihydroxy-3-methylpentanoate + NADP+ <=> (R)-3-Hydroxy-3-methyl-2-oxopentanoate + NADPH + H+ (R05068, EC 1.1.1.86). Catalysed by ketol-acid reductoisomerase: sle_21450.
Step 9: (R)-2,3-Dihydroxy-3-methylpentanoate => (S)-3-Methyl-2-oxopentanoic acid. (R)-2,3-Dihydroxy-3-methylpentanoate <=> (S)-3-Methyl-2-oxopentanoic acid + H2O (R05070, EC 4.2.1.9). Catalysed by dihydroxy-acid dehydratase: sle_31780.
Step 10: (S)-3-Methyl-2-oxopentanoic acid <=> L-Isoleucine. L-Isoleucine + 2-Oxoglutarate <=> (S)-3-Methyl-2-oxopentanoic acid + L-Glutamate (R02199, EC 2.6.1.42). Catalysed by branched-chain amino acid aminotransferase: sle_21300, sle_55630.

Lysine biosynthesis, succinyl-DAP pathway, aspartate => lysine (module M00016, complete in this genome)
Step 1: L-Aspartate => 4-Phospho-L-aspartate. ATP + L-Aspartate <=> ADP + 4-Phospho-L-aspartate (R00480, EC 2.7.2.4). Catalysed by aspartate kinase: sle_33510.
Step 2: 4-Phospho-L-aspartate => L-Aspartate 4-semialdehyde. L-Aspartate 4-semialdehyde + Orthophosphate + NADP+ <=> 4-Phospho-L-aspartate + NADPH + H+ (R02291, EC 1.2.1.11). Catalysed by aspartate-semialdehyde dehydrogenase: sle_33500, sle_45970.
Step 3: L-Aspartate 4-semialdehyde => (2S,4S)-4-Hydroxy-2,3,4,5-tetrahydrodipicolinate. L-Aspartate 4-semialdehyde + Pyruvate <=> (2S,4S)-4-Hydroxy-2,3,4,5-tetrahydrodipicolinate + H2O (R10147, EC 4.3.3.7). Catalysed by 4-hydroxy-tetrahydrodipicolinate synthase: sle_19250, sle_52270, sle_52430.
Step 4: (2S,4S)-4-Hydroxy-2,3,4,5-tetrahydrodipicolinate => 2,3,4,5-Tetrahydrodipicolinate. 2,3,4,5-Tetrahydrodipicolinate + NAD+ + H2O <=> (2S,4S)-4-Hydroxy-2,3,4,5-tetrahydrodipicolinate + NADH + H+ (R04198, EC 1.17.1.8). Catalysed by 4-hydroxy-tetrahydrodipicolinate reductase: sle_19300. Alternatively: 2,3,4,5-Tetrahydrodipicolinate + NADP+ + H2O <=> (2S,4S)-4-Hydroxy-2,3,4,5-tetrahydrodipicolinate + NADPH + H+ (R04199, EC 1.17.1.8). Catalysed by 4-hydroxy-tetrahydrodipicolinate reductase: sle_19300.
Step 5: 2,3,4,5-Tetrahydrodipicolinate => N-Succinyl-2-L-amino-6-oxoheptanedioate. Succinyl-CoA + 2,3,4,5-Tetrahydrodipicolinate + H2O <=> CoA + N-Succinyl-2-L-amino-6-oxoheptanedioate (R04365, EC 2.3.1.117). Catalysed by 2,3,4,5-tetrahydropyridine-2,6-dicarboxylate N-succinyltransferase: sle_52250.
Step 6: N-Succinyl-2-L-amino-6-oxoheptanedioate => N-Succinyl-LL-2,6-diaminoheptanedioate. N-Succinyl-LL-2,6-diaminoheptanedioate + 2-Oxoglutarate <=> N-Succinyl-2-L-amino-6-oxoheptanedioate + L-Glutamate (R04475, EC 2.6.1.17). Catalysed by acetylornithine/N-succinyldiaminopimelate aminotransferase: sle_55350; N-succinyldiaminopimelate aminotransferase: sle_00960, sle_33880.
Step 7: N-Succinyl-LL-2,6-diaminoheptanedioate => LL-2,6-Diaminoheptanedioate. N-Succinyl-LL-2,6-diaminoheptanedioate + H2O <=> Succinate + LL-2,6-Diaminoheptanedioate (R02734, EC 3.5.1.18). Catalysed by succinyl-diaminopimelate desuccinylase: sle_26030.
Step 8: LL-2,6-Diaminoheptanedioate <=> meso-2,6-Diaminoheptanedioate (R02735, EC 5.1.1.7). Catalysed by diaminopimelate epimerase: sle_18780.
Step 9: meso-2,6-Diaminoheptanedioate => L-Lysine. meso-2,6-Diaminoheptanedioate <=> L-Lysine + CO2 (R00451, EC 4.1.1.20). Catalysed by diaminopimelate decarboxylase: sle_23080, sle_42030, sle_63730.

Methionine biosynthesis, aspartate => homoserine => methionine (module M00017, complete in this genome)
Step 1: L-Aspartate => 4-Phospho-L-aspartate. Reaction R00480 (sle_33510), as in step 1 of module M00016.
Step 2: 4-Phospho-L-aspartate => L-Aspartate 4-semialdehyde. Reaction R02291 (sle_33500, sle_45970), as in step 2 of module M00016.
Step 3: L-Aspartate 4-semialdehyde => L-Homoserine. L-Homoserine + NAD+ <=> L-Aspartate 4-semialdehyde + NADH + H+ (R01773, EC 1.1.1.3). Catalysed by homoserine dehydrogenase: sle_23070. Alternatively: L-Homoserine + NADP+ <=> L-Aspartate 4-semialdehyde + NADPH + H+ (R01775, EC 1.1.1.3). Catalysed by homoserine dehydrogenase: sle_23070.
Step 4: L-Homoserine => O-Succinyl-L-homoserine. Succinyl-CoA + L-Homoserine <=> CoA + O-Succinyl-L-homoserine (R01777, EC 2.3.1.46). Catalysed by homoserine O-acetyltransferase/O-succinyltransferase: sle_03600.
Step 5: O-Succinyl-L-homoserine => L-Cystathionine. O-Succinyl-L-homoserine + L-Cysteine <=> L-Cystathionine + Succinate (R03260, EC 2.5.1.48). Catalysed by cystathionine gamma-synthase: sle_27290.
Step 6: From the product of step 3: L-Homoserine => O-Phospho-L-homoserine. ATP + L-Homoserine <=> ADP + O-Phospho-L-homoserine (R01771, EC 2.7.1.39). Catalysed by homoserine kinase: sle_23050.
Step 7: O-Phospho-L-homoserine => L-Cystathionine. Reaction R13363. No gene is listed for this step.
Step 8: L-Cystathionine => L-Homocysteine. L-Cystathionine + H2O <=> L-Homocysteine + Ammonia + Pyruvate (R01286, EC 4.4.1.13). Catalysed by cysteine-S-conjugate beta-lyase: sle_05040.
Step 9: L-Homocysteine => L-Methionine. 5-Methyltetrahydrofolate + L-Homocysteine <=> Tetrahydrofolate + L-Methionine (R00946, EC 2.1.1.13). Catalysed by 5-methyltetrahydrofolate--homocysteine methyltransferase: sle_54600.

Histidine biosynthesis, PRPP => histidine (module M00026, complete in this genome)
Step 1: 5-Phospho-alpha-D-ribose 1-diphosphate => 1-(5-Phospho-D-ribosyl)-ATP. 1-(5-Phospho-D-ribosyl)-ATP + Diphosphate <=> ATP + 5-Phospho-alpha-D-ribose 1-diphosphate (R01071, EC 2.4.2.17). Catalysed by ATP phosphoribosyltransferase: sle_56570.
Step 2: 1-(5-Phospho-D-ribosyl)-ATP => Phosphoribosyl-AMP. 1-(5-Phospho-D-ribosyl)-ATP + H2O <=> Phosphoribosyl-AMP + Diphosphate (R04035, EC 3.6.1.31). Catalysed by phosphoribosyl-ATP pyrophosphohydrolase: sle_56560.
Step 3: Phosphoribosyl-AMP => 5-(5-Phospho-D-ribosylaminoformimino)-1-(5-phosphoribosyl)-imidazole-4-carboxamide. Phosphoribosyl-AMP + H2O <=> 5-(5-Phospho-D-ribosylaminoformimino)-1-(5-phosphoribosyl)-imidazole-4-carboxamide (R04037, EC 3.5.4.19). Catalysed by phosphoribosyl-AMP cyclohydrolase: sle_50960.
Step 4: 5-(5-Phospho-D-ribosylaminoformimino)-1-(5-phosphoribosyl)-imidazole-4-carboxamide <=> N-(5'-Phospho-D-1'-ribulosylformimino)-5-amino-1-(5''-phospho-D-ribosyl)-4-imidazolecarboxamide (R04640, EC 5.3.1.16). Catalysed by phosphoribosyl isomerase A: sle_50920.
Step 5: N-(5'-Phospho-D-1'-ribulosylformimino)-5-amino-1-(5''-phospho-D-ribosyl)-4-imidazolecarboxamide => D-erythro-1-(Imidazol-4-yl)glycerol 3-phosphate. N-(5'-Phospho-D-1'-ribulosylformimino)-5-amino-1-(5''-phospho-D-ribosyl)-4-imidazolecarboxamide + L-Glutamine <=> D-erythro-1-(Imidazol-4-yl)glycerol 3-phosphate + 1-(5'-Phosphoribosyl)-5-amino-4-imidazolecarboxamide + L-Glutamate (R04558, EC 4.3.2.10). Catalysed by imidazole glycerol-phosphate synthase subunit HisF: sle_50940; imidazole glycerol-phosphate synthase subunit HisH: sle_50910.
Step 6: D-erythro-1-(Imidazol-4-yl)glycerol 3-phosphate => 3-(Imidazol-4-yl)-2-oxopropyl phosphate. D-erythro-1-(Imidazol-4-yl)glycerol 3-phosphate <=> 3-(Imidazol-4-yl)-2-oxopropyl phosphate + H2O (R03457, EC 4.2.1.19). Catalysed by imidazoleglycerol-phosphate dehydratase: sle_50890.
Step 7: 3-(Imidazol-4-yl)-2-oxopropyl phosphate => L-Histidinol phosphate. L-Histidinol phosphate + 2-Oxoglutarate <=> 3-(Imidazol-4-yl)-2-oxopropyl phosphate + L-Glutamate (R03243, EC 2.6.1.9). Catalysed by histidinol-phosphate aminotransferase: sle_36490, sle_50880, sle_52740.
Step 8: L-Histidinol phosphate => L-Histidinol. L-Histidinol phosphate + H2O <=> L-Histidinol + Orthophosphate (R03013, EC 3.1.3.15). Catalysed by histidinol-phosphatase: sle_25320.
Step 9: L-Histidinol => L-Histidinal. L-Histidinol + NAD+ <=> L-Histidinal + NADH + H+ (R03012, EC 1.1.1.23). Catalysed by histidinol dehydrogenase: sle_50870.
Step 10: L-Histidinal => L-Histidine. L-Histidinal + H2O + NAD+ <=> L-Histidine + NADH + H+ (R01163, EC 1.1.1.23). Catalysed by histidinol dehydrogenase: sle_50870.

Glycolysis, core module involving three-carbon compounds (module M00002, complete in this genome)
Step 1: Glycerone phosphate <=> D-Glyceraldehyde 3-phosphate. D-Glyceraldehyde 3-phosphate <=> Glycerone phosphate (R01015, EC 5.3.1.1). Catalysed by triosephosphate isomerase (TIM): sle_51950, sle_59930.
Step 2: D-Glyceraldehyde 3-phosphate <=> 3-Phospho-D-glyceroyl phosphate. D-Glyceraldehyde 3-phosphate + Orthophosphate + NAD+ <=> 3-Phospho-D-glyceroyl phosphate + NADH + H+ (R01061, EC 1.2.1.12). Catalysed by glyceraldehyde 3-phosphate dehydrogenase (phosphorylating): sle_04210, sle_13240, sle_51930.
Step 3: 3-Phospho-D-glyceroyl phosphate <=> 3-Phospho-D-glycerate. ATP + 3-Phospho-D-glycerate <=> ADP + 3-Phospho-D-glyceroyl phosphate (R01512, EC 2.7.2.3). Catalysed by phosphoglycerate kinase: sle_51940.
Step 4: 3-Phospho-D-glycerate <=> 2-Phospho-D-glycerate. 2-Phospho-D-glycerate <=> 3-Phospho-D-glycerate (R01518, EC 5.4.2.11). Catalysed by 2,3-bisphosphoglycerate-dependent phosphoglycerate mutase: sle_38540.
Step 5: 2-Phospho-D-glycerate <=> Phosphoenolpyruvate. 2-Phospho-D-glycerate <=> Phosphoenolpyruvate + H2O (R00658, EC 4.2.1.11). Catalysed by enolase 1/2/3: sle_41810.
Step 6: Phosphoenolpyruvate => Pyruvate. ATP + Pyruvate <=> ADP + Phosphoenolpyruvate (R00200, EC 2.7.1.40). Catalysed by pyruvate kinase: sle_22350, sle_51250.

Ornithine biosynthesis, glutamate => ornithine (module M00028, complete in this genome)
Step 1: L-Glutamate => N-Acetyl-L-glutamate. Acetyl-CoA + L-Glutamate <=> CoA + N-Acetyl-L-glutamate (R00259, EC 2.3.1.1). Catalysed by amino-acid N-acetyltransferase: sle_32000; glutamate N-acetyltransferase / amino-acid N-acetyltransferase: sle_55330; N-acetylglutamate synthase: sle_26080.
Step 2: N-Acetyl-L-glutamate => N-Acetyl-L-glutamate 5-phosphate. ATP + N-Acetyl-L-glutamate <=> ADP + N-Acetyl-L-glutamate 5-phosphate (R02649, EC 2.7.2.8). Catalysed by acetylglutamate kinase: sle_55340.
Step 3: N-Acetyl-L-glutamate 5-phosphate => N-Acetyl-L-glutamate 5-semialdehyde. N-Acetyl-L-glutamate 5-semialdehyde + Orthophosphate + NADP+ <=> N-Acetyl-L-glutamate 5-phosphate + NADPH + H+ (R03443, EC 1.2.1.38). Catalysed by N-acetyl-gamma-glutamyl-phosphate reductase: sle_55320.
Step 4: N-Acetyl-L-glutamate 5-semialdehyde => N-Acetylornithine. N-Acetylornithine + 2-Oxoglutarate <=> N-Acetyl-L-glutamate 5-semialdehyde + L-Glutamate (R02283, EC 2.6.1.11). Catalysed by acetylornithine/N-succinyldiaminopimelate aminotransferase: sle_55350.
Step 5: N-Acetylornithine => L-Ornithine. N-Acetylornithine + L-Glutamate <=> L-Ornithine + N-Acetyl-L-glutamate (R02282, EC 2.3.1.35). Catalysed by glutamate N-acetyltransferase / amino-acid N-acetyltransferase: sle_55330.

Pentose phosphate pathway, non-oxidative phase, fructose-6P => ribose-5P (module M00007, complete in this genome)
Step 1: D-Fructose 6-phosphate + D-Glyceraldehyde 3-phosphate <=> D-Erythrose 4-phosphate + D-Xylulose 5-phosphate (R01067, EC 2.2.1.1). Catalysed by transketolase: sle_09700, sle_09710, sle_11600, sle_12830, sle_52070.
Step 2: D-Erythrose 4-phosphate + D-Fructose 6-phosphate <=> Sedoheptulose 7-phosphate + D-Glyceraldehyde 3-phosphate. Sedoheptulose 7-phosphate + D-Glyceraldehyde 3-phosphate <=> D-Erythrose 4-phosphate + D-Fructose 6-phosphate (R08575, EC 2.2.1.2). Catalysed by transaldolase: sle_11610, sle_52060.
Step 3: Sedoheptulose 7-phosphate + D-Glyceraldehyde 3-phosphate <=> D-Ribose 5-phosphate + D-Xylulose 5-phosphate (R01641, EC 2.2.1.1). Catalysed by transketolase: sle_09700, sle_09710, sle_11600, sle_12830, sle_52070.
Step 4: D-Xylulose 5-phosphate <=> D-Ribulose 5-phosphate. D-Ribulose 5-phosphate <=> D-Xylulose 5-phosphate (R01529, EC 5.1.3.1). Catalysed by ribulose-phosphate 3-epimerase: sle_56380.
Step 5: D-Ribulose 5-phosphate <=> D-Ribose 5-phosphate. D-Ribose 5-phosphate <=> D-Ribulose 5-phosphate (R01056, EC 5.3.1.6). Catalysed by ribose 5-phosphate isomerase B: sle_46110, sle_58730.

Serine biosynthesis, glycerate-3P => serine (module M00020, complete in this genome)
Step 1: 3-Phospho-D-glycerate <=> 3-Phosphonooxypyruvate. 3-Phospho-D-glycerate + NAD+ <=> 3-Phosphonooxypyruvate + NADH + H+ (R01513, EC 1.1.1.95). Catalysed by D-3-phosphoglycerate dehydrogenase / 2-oxoglutarate reductase: sle_21440.
Step 2: 3-Phosphonooxypyruvate <=> O-Phospho-L-serine. O-Phospho-L-serine + 2-Oxoglutarate <=> 3-Phosphonooxypyruvate + L-Glutamate (R04173, EC 2.6.1.52). Catalysed by phosphoserine aminotransferase: sle_39670.
Step 3: O-Phospho-L-serine => L-Serine. O-Phospho-L-serine + H2O <=> L-Serine + Orthophosphate (R00582, EC 3.1.3.3). Catalysed by phosphoserine phosphatase: sle_53260.

Citrate cycle, first carbon oxidation, oxaloacetate => 2-oxoglutarate (module M00010, complete in this genome)
Step 1: Oxaloacetate + Acetyl-CoA => Citrate. Citrate + CoA <=> Acetyl-CoA + H2O + Oxaloacetate (R00351, EC 2.3.3.1). Catalysed by citrate synthase: sle_39880, sle_45080.
Step 2: Citrate => Isocitrate. Citrate <=> cis-Aconitate + H2O (R01325, EC 4.2.1.3). Catalysed by aconitate hydratase: sle_17110. Then: Isocitrate <=> cis-Aconitate + H2O (R01900, EC 4.2.1.3). Catalysed by aconitate hydratase: sle_17110. Alternatively: Citrate <=> Isocitrate (R01324, EC 4.2.1.3). Catalysed by aconitate hydratase: sle_17110.
Step 3: Isocitrate => 2-Oxoglutarate. Isocitrate + NADP+ <=> Oxalosuccinate + NADPH + H+ (R01899, EC 1.1.1.42). Catalysed by isocitrate dehydrogenase: sle_08270. Then: Oxalosuccinate <=> 2-Oxoglutarate + CO2 (R00268, EC 1.1.1.42). Catalysed by isocitrate dehydrogenase: sle_08270. Alternatively: Isocitrate + NADP+ <=> 2-Oxoglutarate + CO2 + NADPH + H+ (R00267, EC 1.1.1.42). Catalysed by isocitrate dehydrogenase: sle_08270.

Proline biosynthesis, glutamate => proline (module M00015, complete in this genome)
Step 1: L-Glutamate => L-Glutamyl 5-phosphate. ATP + L-Glutamate <=> ADP + L-Glutamyl 5-phosphate (R00239, EC 2.7.2.11). Catalysed by glutamate 5-kinase: sle_46470.
Step 2: L-Glutamyl 5-phosphate => L-Glutamate 5-semialdehyde. L-Glutamate 5-semialdehyde + Orthophosphate + NADP+ <=> L-Glutamyl 5-phosphate + NADPH + H+ (R03313, EC 1.2.1.41). Catalysed by glutamate-5-semialdehyde dehydrogenase: sle_46490.
Step 3: L-Glutamate 5-semialdehyde => (S)-1-Pyrroline-5-carboxylate. L-Glutamate 5-semialdehyde <=> (S)-1-Pyrroline-5-carboxylate + H2O (R03314). Non-enzymatic.
Step 4: (S)-1-Pyrroline-5-carboxylate => L-Proline. L-Proline + NADP+ <=> (S)-1-Pyrroline-5-carboxylate + NADPH + H+ (R01251, EC 1.5.1.2). Catalysed by pyrroline-5-carboxylate reductase: sle_31740.

Arginine biosynthesis, ornithine => arginine (module M00844, complete in this genome)
Step 1: Carbamoyl phosphate + L-Ornithine => L-Citrulline. Carbamoyl phosphate + L-Ornithine <=> Orthophosphate + L-Citrulline (R01398, EC 2.1.3.3). Catalysed by ornithine carbamoyltransferase: sle_17360.
Step 2: L-Citrulline + L-Aspartate => N-(L-Arginino)succinate. ATP + L-Citrulline + L-Aspartate <=> AMP + Diphosphate + N-(L-Arginino)succinate (R01954, EC 6.3.4.5). Catalysed by argininosuccinate synthase: sle_55390.
Step 3: N-(L-Arginino)succinate => L-Arginine + Fumarate. N-(L-Arginino)succinate <=> Fumarate + L-Arginine (R01086, EC 4.3.2.1). Catalysed by argininosuccinate lyase: sle_55400.

Cysteine biosynthesis, homocysteine + serine => cysteine (module M00338, complete in this genome)
Step 1: L-Serine + L-Homocysteine => L-Cystathionine. L-Serine + L-Homocysteine <=> L-Cystathionine + H2O (R01290, EC 4.2.1.22). Catalysed by cystathionine beta-synthase: sle_41970.
Step 2: L-Cystathionine => L-Cysteine. L-Cystathionine + H2O <=> L-Cysteine + Ammonia + 2-Oxobutanoate (R01001, EC 4.4.1.1). Catalysed by cystathionine gamma-lyase: sle_36370.

Shikimate pathway, phosphoenolpyruvate + erythrose-4P => chorismate (module M00022, partly present)
Step 1: Phosphoenolpyruvate + D-Erythrose 4-phosphate => 2-Dehydro-3-deoxy-D-arabino-heptonate 7-phosphate. Phosphoenolpyruvate + D-Erythrose 4-phosphate + H2O <=> 2-Dehydro-3-deoxy-D-arabino-heptonate 7-phosphate + Orthophosphate (R01826, EC 2.5.1.54). Catalysed by 3-deoxy-7-phosphoheptulonate synthase: sle_01610, sle_50220.
Step 2: 2-Dehydro-3-deoxy-D-arabino-heptonate 7-phosphate => 3-Dehydroquinate. 2-Dehydro-3-deoxy-D-arabino-heptonate 7-phosphate <=> 3-Dehydroquinate + Orthophosphate (R03083, EC 4.2.3.4). Catalysed by 3-dehydroquinate synthase: sle_56150.
Step 3: 3-Dehydroquinate => 3-Dehydroshikimate. 3-Dehydroquinate <=> 3-Dehydroshikimate + H2O (R03084, EC 4.2.1.10). Catalysed by 3-dehydroquinate dehydratase II: sle_51800.
Step 4: 3-Dehydroshikimate => Shikimate. Reaction R02413. No gene is listed for this step.
Step 5: Shikimate => Shikimate 3-phosphate. ATP + Shikimate <=> ADP + Shikimate 3-phosphate (R02412, EC 2.7.1.71). Catalysed by shikimate kinase: sle_56140.
Step 6: Shikimate 3-phosphate => 5-O-(1-Carboxyvinyl)-3-phosphoshikimate. Phosphoenolpyruvate + Shikimate 3-phosphate <=> Orthophosphate + 5-O-(1-Carboxyvinyl)-3-phosphoshikimate (R03460, EC 2.5.1.19). Catalysed by 3-phosphoshikimate 1-carboxyvinyltransferase: sle_25280.
Step 7: 5-O-(1-Carboxyvinyl)-3-phosphoshikimate => Chorismate. 5-O-(1-Carboxyvinyl)-3-phosphoshikimate <=> Chorismate + Orthophosphate (R01714, EC 4.2.3.5). Catalysed by chorismate synthase: sle_56130.

Tryptophan biosynthesis, chorismate => tryptophan (module M00023, partly present)
Step 1: Chorismate => Anthranilate. Chorismate + Ammonia <=> Anthranilate + Pyruvate + H2O (R00985, EC 4.1.3.27). Catalysed by anthranilate synthase component I: sle_50970. Alternatively: Chorismate + L-Glutamine <=> Anthranilate + Pyruvate + L-Glutamate (R00986, EC 4.1.3.27). Catalysed by anthranilate synthase component I: sle_50970.
Step 2: Anthranilate => N-(5-Phospho-D-ribosyl)anthranilate. N-(5-Phospho-D-ribosyl)anthranilate + Diphosphate <=> Anthranilate + 5-Phospho-alpha-D-ribose 1-diphosphate (R01073, EC 2.4.2.18). Catalysed by anthranilate phosphoribosyltransferase: sle_16060, sle_49920.
Step 3: N-(5-Phospho-D-ribosyl)anthranilate <=> 1-(2-Carboxyphenylamino)-1-deoxy-D-ribulose 5-phosphate (R03509, EC 5.3.1.24). Catalysed by phosphoribosyl isomerase A: sle_50920.
Step 4: 1-(2-Carboxyphenylamino)-1-deoxy-D-ribulose 5-phosphate => Indoleglycerol phosphate. 1-(2-Carboxyphenylamino)-1-deoxy-D-ribulose 5-phosphate <=> Indoleglycerol phosphate + CO2 + H2O (R03508, EC 4.1.1.48). Catalysed by indole-3-glycerol phosphate synthase: sle_51010.
Step 5: Indoleglycerol phosphate => L-Tryptophan. L-Serine + Indoleglycerol phosphate <=> L-Tryptophan + D-Glyceraldehyde 3-phosphate + H2O (R02722, EC 4.2.1.20). Catalysed by tryptophan synthase alpha chain: sle_51030; tryptophan synthase beta chain: sle_51020.

Phenylalanine biosynthesis, chorismate => phenylpyruvate => phenylalanine (module M00024, partly present)
Step 1: Chorismate <=> Prephenate (R01715, EC 5.4.99.5). Catalysed by chorismate mutase: sle_51180; chorismate mutase: sle_28900; chorismate mutase: sle_53690.
Step 2: Prephenate => Phenylpyruvate. Prephenate <=> Phenylpyruvate + H2O + CO2 (R01373, EC 4.2.1.51). Catalysed by prephenate dehydratase: sle_36650.
Step 3: Phenylpyruvate => L-Phenylalanine. L-Phenylalanine + 2-Oxoglutarate <=> Phenylpyruvate + L-Glutamate (R00694, EC 2.6.1.1, 2.6.1.9). Catalysed by aspartate aminotransferase: sle_29920; histidinol-phosphate aminotransferase: sle_36490, sle_50880, sle_52740.

Tyrosine biosynthesis, chorismate => HPP => tyrosine (module M00025, partly present)
Step 1: Chorismate => Prephenate. Reaction R01715 (sle_51180, sle_28900, sle_53690), as in step 1 of module M00024.
Step 2: Prephenate => 3-(4-Hydroxyphenyl)pyruvate. Prephenate + NAD+ <=> 3-(4-Hydroxyphenyl)pyruvate + CO2 + NADH + H+ (R01728, EC 1.3.1.12). Catalysed by prephenate dehydrogenase: sle_53700.
Step 3: 3-(4-Hydroxyphenyl)pyruvate => L-Tyrosine. L-Tyrosine + 2-Oxoglutarate <=> 3-(4-Hydroxyphenyl)pyruvate + L-Glutamate (R00734, EC 2.6.1.1, 2.6.1.9). Catalysed by aspartate aminotransferase: sle_29920; histidinol-phosphate aminotransferase: sle_36490, sle_50880, sle_52740.

Formaldehyde assimilation, ribulose monophosphate pathway (module M00345, partly present)
Step 1: D-Ribulose 5-phosphate + Formaldehyde <=> D-arabino-Hex-3-ulose 6-phosphate. Reaction R05338. No gene is listed for this step.
Step 2: D-arabino-Hex-3-ulose 6-phosphate <=> D-Fructose 6-phosphate (R05339, EC 5.3.1.27). Catalysed by 6-phospho-3-hexuloisomerase: sle_59920.
Step 3: D-Fructose 6-phosphate <=> D-Fructose 1,6-bisphosphate. ATP + D-Fructose 6-phosphate <=> ADP + D-Fructose 1,6-bisphosphate (R00756, EC 2.7.1.11). Catalysed by ATP-dependent phosphofructokinase / diphosphate-dependent phosphofructokinase: sle_22320, sle_58830.
Step 4: D-Fructose 1,6-bisphosphate <=> D-Glyceraldehyde 3-phosphate. D-Fructose 1,6-bisphosphate <=> Glycerone phosphate + D-Glyceraldehyde 3-phosphate (R01068, EC 4.1.2.13). Catalysed by fructose-bisphosphate aldolase, class II: sle_33810, sle_60620.

Isoleucine biosynthesis, pyruvate => 2-oxobutanoate (module M00535, partly present)
Step 1: Pyruvate => (R)-2-Methylmalate. Reaction R07399. No gene is listed for this step.
Step 2: (R)-2-Methylmalate => 2-Methylmaleate. (R)-2-Methylmalate <=> 2-Methylmaleate + H2O (R03896, EC 4.2.1.35). Catalysed by 3-isopropylmalate/(R)-2-methylmalate dehydratase large subunit: sle_21040; 3-isopropylmalate/(R)-2-methylmalate dehydratase small subunit: sle_21030.
Step 3: 2-Methylmaleate => D-erythro-3-Methylmalate. 2-Methylmaleate + H2O <=> D-erythro-3-Methylmalate (R03898, EC 4.2.1.35). Catalysed by 3-isopropylmalate/(R)-2-methylmalate dehydratase large subunit: sle_21040; 3-isopropylmalate/(R)-2-methylmalate dehydratase small subunit: sle_21030.
Step 4: D-erythro-3-Methylmalate => 2-Oxobutanoate. 2-Oxobutanoate + CO2 + NADH + H+ <=> D-erythro-3-Methylmalate + NAD+ (R00994, EC 1.1.1.85). Catalysed by 3-isopropylmalate dehydrogenase: sle_21310.

Further reactions
L-Threonine => 2-Oxobutanoate. L-Threonine <=> 2-Oxobutanoate + Ammonia (R00996, EC 4.3.1.19). Catalysed by threonine dehydratase: sle_27250, sle_64950.
L-Methionine => S-Adenosyl-L-methionine. Orthophosphate + Diphosphate + S-Adenosyl-L-methionine <=> ATP + L-Methionine + H2O (R00177, EC 2.5.1.6). Catalysed by S-adenosylmethionine synthetase: sle_00980, sle_56330.
S-Adenosyl-L-homocysteine => S-Ribosyl-L-homocysteine. S-Adenosyl-L-homocysteine + H2O <=> S-Ribosyl-L-homocysteine + Adenine (R00194, EC 3.2.2.9). Catalysed by adenosylhomocysteine nucleosidase: sle_22260.
L-Arginine => L-Ornithine + Urea. L-Arginine + H2O <=> L-Ornithine + Urea (R00551, EC 3.5.3.1). Catalysed by arginase: sle_63410.
O-Phospho-L-homoserine => L-Threonine. O-Phospho-L-homoserine + H2O <=> L-Threonine + Orthophosphate (R01466, EC 4.2.3.1). Catalysed by threonine synthase: sle_23060, sle_39120.
L-Arogenate => L-Phenylalanine. L-Arogenate <=> L-Phenylalanine + H2O + CO2 (R00691, EC 4.2.1.51). Catalysed by prephenate dehydratase: sle_36650.
O-Acetyl-L-serine + Hydrogen sulfide => L-Cysteine. O-Acetyl-L-serine + Hydrogen sulfide <=> L-Cysteine + Acetate (R00897, EC 2.5.1.47). Catalysed by cysteine synthase: sle_60720.
D-Ribose 5-phosphate => 5-Phospho-alpha-D-ribose 1-diphosphate. ATP + D-Ribose 5-phosphate <=> AMP + 5-Phospho-alpha-D-ribose 1-diphosphate (R01049, EC 2.7.6.1). Catalysed by ribose-phosphate pyrophosphokinase: sle_05540, sle_41570.
L-Aspartate 4-semialdehyde => L-2,4-Diaminobutanoate. L-Glutamate + L-Aspartate 4-semialdehyde <=> 2-Oxoglutarate + L-2,4-Diaminobutanoate (R06977, EC 2.6.1.76). Catalysed by diaminobutyrate-2-oxoglutarate transaminase: sle_18730, sle_52690.
3-Methyl-2-oxobutanoic acid => alpha-Isopropylmalate. alpha-Isopropylmalate + CoA <=> Acetyl-CoA + 3-Methyl-2-oxobutanoic acid + H2O (R01213, EC 2.3.3.13). Catalysed by 2-isopropylmalate synthase: sle_21250, sle_22000, sle_47020.
alpha-Isopropylmalate => (2R,3S)-3-Isopropylmalate. (2R,3S)-3-Isopropylmalate <=> alpha-Isopropylmalate (R10170, EC 4.2.1.33). Catalysed by 3-isopropylmalate/(R)-2-methylmalate dehydratase large subunit: sle_21040; 3-isopropylmalate/(R)-2-methylmalate dehydratase small subunit: sle_21030.
(2R,3S)-3-Isopropylmalate => 4-Methyl-2-oxopentanoate. (2R,3S)-3-Isopropylmalate + NAD+ <=> 4-Methyl-2-oxopentanoate + CO2 + NADH + H+ (R10052, EC 1.1.1.85). Catalysed by 3-isopropylmalate dehydrogenase: sle_21310.
L-Aspartate <=> Oxaloacetate. L-Aspartate + 2-Oxoglutarate <=> Oxaloacetate + L-Glutamate (R00355, EC 2.6.1.1). Catalysed by aspartate aminotransferase: sle_29920.
L-Aspartate => L-Asparagine. ATP + L-Aspartate + L-Glutamine + H2O <=> AMP + Diphosphate + L-Asparagine + L-Glutamate (R00578, EC 6.3.5.4). Catalysed by asparagine synthase (glutamine-hydrolysing): ls3B (sle2_131), sle_05810, sle_29740, sle_57470, sle_62380, sle_64640.
L-Glutamate => L-Glutamine. ATP + L-Glutamate + Ammonia <=> ADP + Orthophosphate + L-Glutamine (R00253, EC 6.3.1.2). Catalysed by glutamine synthetase: sle_49190, sle_49400, sle_49440, sle_55040.
L-Glutamine => L-Glutamate. 2 L-Glutamate + NADP+ <=> L-Glutamine + 2-Oxoglutarate + NADPH + H+ (R00114, EC 1.4.1.13). Catalysed by glutamate synthase (NADPH) large chain: sle_51140; glutamate synthase (NADPH) small chain: sle_51150.
L-Threonine <=> Glycine. L-Threonine <=> Glycine + Acetaldehyde (R00751, EC 4.1.2.48). Catalysed by threonine aldolase: sle_60220.
Glycine <=> L-Serine. 5,10-Methylenetetrahydrofolate + Glycine + H2O <=> Tetrahydrofolate + L-Serine (R00945, EC 2.1.2.1). Catalysed by glycine hydroxymethyltransferase: sle_21860, sle_22960, sle_28360.
L-Serine => Pyruvate. L-Serine <=> Pyruvate + Ammonia (R00220, EC 4.3.1.17, 4.3.1.19). Catalysed by L-serine dehydratase: sle_21870; threonine dehydratase: sle_27250, sle_64950.
2-Oxoglutarate <=> L-Glutamate. L-Alanine + 2-Oxoglutarate <=> Pyruvate + L-Glutamate (R00258, EC 2.6.1.2). Catalysed by alanine-synthesizing transaminase: sle_14590, sle_27110.
(S)-1-Pyrroline-5-carboxylate => L-Proline. L-Proline + NAD+ <=> (S)-1-Pyrroline-5-carboxylate + NADH + H+ (R01248, EC 1.5.1.2). Catalysed by pyrroline-5-carboxylate reductase: sle_31740.
O-Phospho-L-serine => L-Cysteine. O-Phospho-L-serine + Hydrogen sulfide <=> L-Cysteine + Orthophosphate (R07274, EC 2.5.1.47). Catalysed by cysteine synthase: sle_60720.
L-Histidinol => L-Histidine. L-Histidinol + 2 NAD+ + H2O <=> L-Histidine + 2 NADH + 2 H+ (R01158, EC 1.1.1.23). Catalysed by histidinol dehydrogenase: sle_50870.
L-Leucine <=> 4-Methyl-2-oxopentanoate. L-Leucine + 2-Oxoglutarate <=> 4-Methyl-2-oxopentanoate + L-Glutamate (R01090, EC 2.6.1.42). Catalysed by branched-chain amino acid aminotransferase: sle_21300, sle_55630.

Modules complete in this genome
Valine/isoleucine biosynthesis, pyruvate => valine / 2-oxobutanoate => isoleucine (M00019)
Serine biosynthesis, glycerate-3P => serine (M00020)
Histidine biosynthesis, PRPP => histidine (M00026)
Ornithine biosynthesis, glutamate => ornithine (M00028)
Ectoine biosynthesis, aspartate => ectoine (M00033)
Cysteine biosynthesis, homocysteine + serine => cysteine (M00338)
Citrate cycle, first carbon oxidation, oxaloacetate => 2-oxoglutarate (M00010)
Glycolysis, core module involving three-carbon compounds (M00002)
PRPP biosynthesis, ribose-5P => PRPP (M00005)
Pentose phosphate pathway, non-oxidative phase, fructose-6P => ribose-5P (M00007)
Proline biosynthesis, glutamate => proline (M00015)
Lysine biosynthesis, succinyl-DAP pathway, aspartate => lysine (M00016)
Methionine biosynthesis, aspartate => homoserine => methionine (M00017)
Threonine biosynthesis, aspartate => homoserine => threonine (M00018)
Isoleucine biosynthesis, threonine => 2-oxobutanoate => isoleucine (M00570)
Leucine biosynthesis, 2-oxoisovalerate => 2-oxoisocaproate (M00432)
Arginine biosynthesis, ornithine => arginine (M00844)
